Transport, Inner Membrane in an organism or community that the file does not name (part 1 of 2)
Subsystem of SRR9275340.asm1 (Gibbons-Lab/2021_microbiome_course_data), a genome-scale metabolic model of an organism or community that the file does not name. It holds 202 reactions and 94 genes.
The model file names no subsystems; reactions are grouped by the subsystem or pathway that their identifiers have in BiGG, VMH, KEGG or MetaCyc, so a group may be only a fragment of its pathway.

1. 1,2 diacylglycerol transport via flipping (periplasm to cytoplasm, n-C14:0) (12DGR140tipp)
   1,2-Diacyl-sn-glycerol (ditetradecanoyl, n-C14:0) [periplasm] -> 1,2-Diacyl-sn-glycerol (ditetradecanoyl, n-C14:0) [cytosol]

2. 1,2 diacylglycerol transport via flipping (periplasm to cytoplasm, n-C14:1) (12DGR141tipp)
   1,2-Diacyl-sn-glycerol (ditetradec-7-enoyl, n-C14:1) [periplasm] -> 1,2-Diacyl-sn-glycerol (ditetradec-7-enoyl, n-C14:1) [cytosol]

3. 1,2 diacylglycerol transport via flipping (periplasm to cytoplasm, n-C16:0) (12DGR160tipp)
   1,2-Diacyl-sn-glycerol (dihexadecanoyl, n-C16:0) [periplasm] -> 1,2-Diacyl-sn-glycerol (dihexadecanoyl, n-C16:0) [cytosol]

4. 1,2 diacylglycerol transport via flipping (periplasm to cytoplasm, n-C16:1) (12DGR161tipp)
   1,2-Diacyl-sn-glycerol (dihexadec-9-enoyl, n-C16:1) [periplasm] -> 1,2-Diacyl-sn-glycerol (dihexadec-9-enoyl, n-C16:1) [cytosol]

5. 1,2 diacylglycerol transport via flipping (periplasm to cytoplasm, n-C18:0) (12DGR180tipp)
   1,2-Diacyl-sn-glycerol (dioctadecanoyl, n-C18:0) [periplasm] -> 1,2-Diacyl-sn-glycerol (dioctadecanoyl, n-C18:0) [cytosol]

6. 1,2 diacylglycerol transport via flipping (periplasm to cytoplasm, n-C18:1) (12DGR181tipp)
   1,2-Diacyl-sn-glycerol (dioctadec-11-enoyl, n-C18:1) [periplasm] -> 1,2-Diacyl-sn-glycerol (dioctadec-11-enoyl, n-C18:1) [cytosol]

7. (R)-Propane-1,2-diol facilitated transport (periplasm) (12PPDRtpp)
   (R)-Propane-1,2-diol [periplasm] <-> (R)-Propane-1,2-diol [cytosol]
   Genes: k141_49_28

8. (S)-Propane-1,2-diol facilitated transport (periplasm) (12PPDStpp)
   (S)-Propane-1,2-diol [periplasm] <-> (S)-Propane-1,2-diol [cytosol]
   Genes: k141_49_28

9. 2 5 diketo D gluconate transport via proton symport  reversible  periplasm (25DKGLCNt2rpp)
   2,5-diketo-D-gluconate [periplasm] + H+ [periplasm] -> 2,5-diketo-D-gluconate [cytosol] + H+ [cytosol]

10. 2-Acyl-sn-glycero-3-phosphoethanolamine (n-C12:0) transporter via facilitated diffusion (periplasm) (2AGPE120tipp)
   2-Acyl-sn-glycero-3-phosphoethanolamine (n-C12:0) [periplasm] -> 2-Acyl-sn-glycero-3-phosphoethanolamine (n-C12:0) [cytosol]

11. 2-Acyl-sn-glycero-3-phosphoethanolamine (n-C14:0) transporter via facilitated diffusion (periplasm) (2AGPE140tipp)
   2-Acyl-sn-glycero-3-phosphoethanolamine (n-C14:0) [periplasm] -> 2-Acyl-sn-glycero-3-phosphoethanolamine (n-C14:0) [cytosol]

12. 2-Acyl-sn-glycero-3-phosphoethanolamine (n-C14:1) transporter via facilitated diffusion (periplasm) (2AGPE141tipp)
   2-Acyl-sn-glycero-3-phosphoethanolamine (n-C14:1) [periplasm] -> 2-Acyl-sn-glycero-3-phosphoethanolamine (n-C14:1) [cytosol]

13. 2-Acyl-sn-glycero-3-phosphoethanolamine (n-C16:0) transporter via facilitated diffusion (periplasm) (2AGPE160tipp)
   2-Acyl-sn-glycero-3-phosphoethanolamine (n-C16:0) [periplasm] -> 2-Acyl-sn-glycero-3-phosphoethanolamine (n-C16:0) [cytosol]

14. 2-Acyl-sn-glycero-3-phosphoethanolamine (n-C16:1) transporter via facilitated diffusion (periplasm) (2AGPE161tipp)
   2-Acyl-sn-glycero-3-phosphoethanolamine (n-C16:1) [periplasm] -> 2-Acyl-sn-glycero-3-phosphoethanolamine (n-C16:1) [cytosol]

15. 2-Acyl-sn-glycero-3-phosphoethanolamine (n-C18:0) transporter via facilitated diffusion (periplasm) (2AGPE180tipp)
   2-Acyl-sn-glycero-3-phosphoethanolamine (n-C18:0) [periplasm] -> 2-Acyl-sn-glycero-3-phosphoethanolamine (n-C18:0) [cytosol]

16. 2-Acyl-sn-glycero-3-phosphoethanolamine (n-C18:1) transporter via facilitated diffusion (periplasm) (2AGPE181tipp)
   2-Acyl-sn-glycero-3-phosphoethanolamine (n-C18:1) [periplasm] -> 2-Acyl-sn-glycero-3-phosphoethanolamine (n-C18:1) [cytosol]

17. 2-Acyl-sn-glycero-3-phosphoglycerol (n-C12:0) transporter via facilitated diffusion (periplasm) (2AGPG120tipp)
   2-Acyl-sn-glycero-3-phosphoglycerol (n-C12:0) [periplasm] -> 2-Acyl-sn-glycero-3-phosphoglycerol (n-C12:0) [cytosol]

18. 2-Acyl-sn-glycero-3-phosphoglycerol (n-C14:0) transporter via facilitated diffusion (periplasm) (2AGPG140tipp)
   2-Acyl-sn-glycero-3-phosphoglycerol (n-C14:0) [periplasm] -> 2-Acyl-sn-glycero-3-phosphoglycerol (n-C14:0) [cytosol]

19. 2-Acyl-sn-glycero-3-phosphoglycerol (n-C14:1) transporter via facilitated diffusion (periplasm) (2AGPG141tipp)
   2-Acyl-sn-glycero-3-phosphoglycerol (n-C14:1) [periplasm] -> 2-Acyl-sn-glycero-3-phosphoglycerol (n-C14:1) [cytosol]

20. 2-Acyl-sn-glycero-3-phosphoglycerol (n-C16:0) transporter via facilitated diffusion (periplasm) (2AGPG160tipp)
   2-Acyl-sn-glycero-3-phosphoglycerol (n-C16:0) [periplasm] -> 2-Acyl-sn-glycero-3-phosphoglycerol (n-C16:0) [cytosol]

21. 2-Acyl-sn-glycero-3-phosphoglycerol (n-C16:1) transporter via facilitated diffusion (periplasm) (2AGPG161tipp)
   2-Acyl-sn-glycero-3-phosphoglycerol (n-C16:1) [periplasm] -> 2-Acyl-sn-glycero-3-phosphoglycerol (n-C16:1) [cytosol]

22. 2-Acyl-sn-glycero-3-phosphoglycerol (n-C18:0) transporter via facilitated diffusion (periplasm) (2AGPG180tipp)
   2-Acyl-sn-glycero-3-phosphoglycerol (n-C18:0) [periplasm] -> 2-Acyl-sn-glycero-3-phosphoglycerol (n-C18:0) [cytosol]

23. 2-Acyl-sn-glycero-3-phosphoglycerol (n-C18:1) transporter via facilitated diffusion (periplasm) (2AGPG181tipp)
   2-Acyl-sn-glycero-3-phosphoglycerol (n-C18:1) [periplasm] -> 2-Acyl-sn-glycero-3-phosphoglycerol (n-C18:1) [cytosol]

24. 2 ketogluconate transporter (2DHGLCNkt_tpp)
   2-Dehydro-D-gluconate [periplasm] + H+ [periplasm] -> 2-Dehydro-D-gluconate [cytosol] + H+ [cytosol]

25. 3,4DHBZ1t LPAREN pp RPAREN (3_4DHBZ1t_pp)
   3,4-Dihydroxybenzoate [periplasm] + H+ [periplasm] -> 3,4-Dihydroxybenzoate [cytosol] + H+ [cytosol]
   Genes: k141_161_120

26. 5-Dehydro-D-gluconate transport via proton symport, reversible (periplasm) (5DGLCNt2rpp)
   5-Dehydro-D-gluconate [periplasm] + H+ [periplasm] -> 5-Dehydro-D-gluconate [cytosol] + H+ [cytosol]
   Genes: k141_141_195

27. 4-aminobutyrate transport in via proton symport (periplasm) (ABUTt2pp)
   4-Aminobutanoate [periplasm] + H+ [periplasm] -> 4-Aminobutanoate [cytosol] + H+ [cytosol]
   Genes: k141_141_298

28. Acetaldehyde reversible transport (periplasm) (ACALDtpp)
   Acetaldehyde [periplasm] <-> Acetaldehyde [cytosol]
   Genes: none (spontaneous)

29. N-Acetyl-D-glucosamine transport via PEP:Pyr PTS  (periplasm) (ACGAptspp)
   N-Acetyl-D-glucosamine [periplasm] + Phosphoenolpyruvate [cytosol] -> N-Acetyl-D-glucosamine 6-phosphate [cytosol] + Pyruvate [cytosol]
   Genes: k141_141_167 or k141_141_366 or (k141_141_167 and k141_141_366)

30. Adenine transport via proton symport (reversible) (periplasm) (ADEt2rpp)
   Adenine [periplasm] + H+ [periplasm] -> Adenine [cytosol] + H+ [cytosol]
   Genes: k141_141_284 or k141_72_140

31. Adenosine transport in via proton symport (periplasm) (ADNt2pp)
   Adenosine [periplasm] + H+ [periplasm] -> Adenosine [cytosol] + H+ [cytosol]

32. D-alanyl-D-alanine (DalaDala) transport via ABC system (periplasm) (ALAALAabcpp)
   D-Alanyl-D-alanine [periplasm] + ATP [cytosol] + H2O [cytosol] -> ADP [cytosol] + D-Alanyl-D-alanine [cytosol] + H+ [cytosol] + Phosphate [cytosol]
   Genes: (k141_141_485 and k141_161_131 and k141_161_132 and k141_161_97) or (k141_141_487 and k141_141_488 and k141_141_489 and k141_161_129) or (k141_141_487 and k141_141_488 and k141_161_129 and k141_161_97) or (k141_141_488 and k141_141_489 and k141_161_131 and k141_161_97) or (k141_141_485 and k141_141_487 and k141_161_132 and k141_161_97 and k141_161_99) or (k141_141_485 and k141_141_488 and k141_141_489 and k141_161_131 and k141_161_97) or (k141_141_485 and k141_161_131 and k141_161_132 and k141_161_97 and k141_161_99) or (k141_141_487 and k141_141_488 and k141_141_489 and k141_161_129 and k141_161_97)

33. L-alanine transport via ABC system (periplasm) (ALAabcpp)
   L-Alanine [periplasm] + ATP [cytosol] + H2O [cytosol] -> ADP [cytosol] + L-Alanine [cytosol] + H+ [cytosol] + Phosphate [cytosol]
   Genes: (k141_141_447 and k141_141_448 and k141_141_449 and k141_141_450) or (k141_141_446 and k141_141_447 and k141_141_448 and k141_141_449 and k141_141_450)

34. L-alanine transport in via proton symport (periplasm) (ALAt2pp)
   L-Alanine [periplasm] + H+ [periplasm] -> L-Alanine [cytosol] + H+ [cytosol]
   Genes: k141_141_92

35. L-aspartate transport via ABC system (periplasm) (ASPabcpp), EC 3.6.3.21
   L-Aspartate [periplasm] + ATP [cytosol] + H2O [cytosol] -> ADP [cytosol] + L-Aspartate [cytosol] + H+ [cytosol] + Phosphate [cytosol]
   Genes: (k141_141_505 and k141_141_583) or (k141_141_583 and k141_141_585) or (k141_141_506 and k141_141_583 and k141_141_585)

36. Beta-alanine transport in via proton symport (periplasm) (BALAt2pp)
   Beta-Alanine [periplasm] + H+ [periplasm] -> Beta-Alanine [cytosol] + H+ [cytosol]
   Genes: k141_141_92

37. Calcium transport via ABC system (periplasm) (CA2abcpp), EC 3.6.3.8
   ATP [cytosol] + Calcium [periplasm] + H2O [cytosol] -> ADP [cytosol] + Calcium [cytosol] + H+ [cytosol] + Phosphate [cytosol]
   Genes: k141_104_13 or k141_161_138

38. Cellobiose transport via PEPPyr PTS (CELBpts)
   Cellobiose [extracellular space] + Phosphoenolpyruvate [cytosol] -> 6-Phospho-beta-D-glucosyl-(1,4)-D-glucose [cytosol] + Pyruvate [cytosol]
   Genes: k141_141_167

39. L-Cysteinylglycine (Cys-Gly) transport via ABC system (periplasm) (CGLYabcpp)
   ATP [cytosol] + Cys Gly [periplasm] + H2O [cytosol] -> ADP [cytosol] + Cys Gly [cytosol] + H+ [cytosol] + Phosphate [cytosol]
   Genes: (k141_141_485 and k141_161_131 and k141_161_132 and k141_161_97) or (k141_141_488 and k141_141_489 and k141_161_131 and k141_161_97) or (k141_141_485 and k141_141_487 and k141_161_132 and k141_161_97 and k141_161_99) or (k141_141_485 and k141_141_488 and k141_141_489 and k141_161_131 and k141_161_97) or (k141_141_485 and k141_161_131 and k141_161_132 and k141_161_97 and k141_161_99)

40. Chitobiose transport via PEP:Pyr PTS (periplasm) (CHTBSptspp)
   N,N'-diacetylchitobiose [periplasm] + Phosphoenolpyruvate [cytosol] -> Diacetylchitobiose-6-phosphate [cytosol] + Pyruvate [cytosol]
   Genes: k141_141_167

41. CO2 transporter via diffusion (periplasm) (CO2tpp)
   CO2 [periplasm] <-> CO2 [cytosol]
   Genes: none (spontaneous)

42. Creatine transport via proton symport  reversible  periplasm (CREATtpp)
   Creatine cytosol [periplasm] + H+ [periplasm] -> Creatine cytosol [cytosol] + H+ [cytosol]
   Genes: k141_141_84

43. L-carnitine transport via ABC system (periplasm) (CRNabcpp)
   ATP [cytosol] + L-Carnitine [periplasm] + H2O [cytosol] -> ADP [cytosol] + L-Carnitine [cytosol] + H+ [cytosol] + Phosphate [cytosol]
   Genes: k141_116_49

44. Copper transport via ABC system (periplasm) (CUabcpp), EC 3.6.3.4
   ATP [cytosol] + Copper [periplasm] + H2O [cytosol] -> ADP [cytosol] + Copper [cytosol] + H+ [cytosol] + Phosphate [cytosol]
   Genes: k141_100_12 or k141_72_161

45. Cytidine transport in via proton symport (periplasm) (CYTDt2pp)
   Cytidine [periplasm] + H+ [periplasm] -> Cytidine [cytosol] + H+ [cytosol]

46. Co transport via diffusion (periplasm to cytosol) (Cotpp)
   Carbon monoxide [periplasm] <-> Carbon monoxide [cytosol]
   Genes: none (spontaneous)

47. D-alanine transport via ABC peptide transporter (DALAabcpp)
   D-Alanine [periplasm] + ATP [cytosol] + H2O [cytosol] -> ADP [cytosol] + D-Alanine [cytosol] + H+ [cytosol] + Phosphate [cytosol]
   Genes: k141_141_447 and k141_141_448 and k141_141_449 and k141_141_450

48. D-alanine transport in via proton symport (periplasm) (DALAt2pp)
   D-Alanine [periplasm] + H+ [periplasm] -> D-Alanine [cytosol] + H+ [cytosol]
   Genes: k141_141_92

49. D-serine transport in via proton symport (periplasm) (DSERt2pp)
   H+ [periplasm] + D-Serine [periplasm] -> H+ [cytosol] + D-Serine [cytosol]
   Genes: k141_141_92

50. 1-deoxy-d-xyluose transport (DXYLUDtpp)
   1-deoxy-D-xylulose [periplasm] + H+ [periplasm] -> 1-deoxy-D-xylulose [cytosol] + H+ [cytosol]

51. Ethanolamine transport in via proton symport (ETHAt2pp)
   Ethanolamine [periplasm] + H+ [periplasm] -> Ethanolamine [cytosol] + H+ [cytosol]
   Genes: k141_141_495

52. Ethanol reversible transport via diffusion (periplasm) (ETOHtrpp)
   Ethanol [periplasm] <-> Ethanol [cytosol]
   Genes: none (spontaneous)

53. Formaldehyde transport via diffusion (periplasm) (FALDtpp)
   Formaldehyde [periplasm] <-> Formaldehyde [cytosol]
   Genes: none (spontaneous)

54. Iron (II) transport via ABC system (GTP) (periplasm) (FE2Gabcpp)
   Fe2+ [periplasm] + GTP [cytosol] + H2O [cytosol] -> Fe2+ [cytosol] + GDP [cytosol] + H+ [cytosol] + Phosphate [cytosol]
   Genes: k141_141_620

55. Iron (III) transport via ABC system (GTP) (periplasm) (FE3Gabcpp)
   Iron (Fe3+) [periplasm] + GTP [cytosol] + H2O [cytosol] -> Iron (Fe3+) [cytosol] + GDP [cytosol] + H+ [cytosol] + Phosphate [cytosol]
   Genes: k141_141_620

56. Enterochelin transport2 via ABC system periplasm (FEENTER2tpp)
   ATP [cytosol] + Enterochelin [cytosol] + H2O [cytosol] -> ADP [cytosol] + Enterochelin [periplasm] + H+ [cytosol] + Phosphate [cytosol]
   Genes: k141_116_14

57. Fructose transport via PEP:Pyr PTS (f6p generating) (periplasm) (FRUpts2pp)
   D-Fructose [periplasm] + Phosphoenolpyruvate [cytosol] -> D-Fructose 6-phosphate [cytosol] + Pyruvate [cytosol]
   Genes: k141_141_167

58. D-fructose transport via PEP:Pyr PTS (periplasm) (FRUptspp)
   D-Fructose [periplasm] + Phosphoenolpyruvate [cytosol] -> D-Fructose 1-phosphate [cytosol] + Pyruvate [cytosol]
   Genes: k141_141_167

59. Sn-glycerol-3-phosphocholine transport via ABC system (periplasm) (G3PCabcpp)
   ATP [cytosol] + Sn-Glycero-3-phosphocholine [periplasm] + H2O [cytosol] -> ADP [cytosol] + Sn-Glycero-3-phosphocholine [cytosol] + H+ [cytosol] + Phosphate [cytosol]
   Genes: (k141_104_25 and k141_104_51 and k141_105_13) or (k141_104_25 and k141_104_52 and k141_162_2)

60. Sn-glycerol-3-phosphoethanolamine transport via ABC system (periplasm) (G3PEabcpp)
   ATP [cytosol] + Sn-Glycero-3-phosphoethanolamine [periplasm] + H2O [cytosol] -> ADP [cytosol] + Sn-Glycero-3-phosphoethanolamine [cytosol] + H+ [cytosol] + Phosphate [cytosol]
   Genes: (k141_104_25 and k141_104_51 and k141_105_13) or (k141_104_25 and k141_104_52 and k141_162_2)

61. Sn-glycerol-3-phosphoglycerol transport via ABC system (periplasm) (G3PGabcpp)
   ATP [cytosol] + Glycerophosphoglycerol [periplasm] + H2O [cytosol] -> ADP [cytosol] + Glycerophosphoglycerol [cytosol] + H+ [cytosol] + Phosphate [cytosol]
   Genes: (k141_104_25 and k141_104_51 and k141_105_13) or (k141_104_25 and k141_104_52 and k141_162_2)

62. Sn-glycerol-3-phosphoethanolamine transport via ABC system (periplasm) (G3PIabcpp)
   ATP [cytosol] + Sn-Glycero-3-phospho-1-inositol [periplasm] + H2O [cytosol] -> ADP [cytosol] + Sn-Glycero-3-phospho-1-inositol [cytosol] + H+ [cytosol] + Phosphate [cytosol]
   Genes: (k141_104_25 and k141_104_51 and k141_105_13) or (k141_104_25 and k141_104_52 and k141_162_2)

63. D-galactose transport via ABC system (periplasm) (GALabcpp), EC 3.6.3.17
   ATP [cytosol] + D-Galactose [periplasm] + H2O [cytosol] -> ADP [cytosol] + D-Galactose [cytosol] + H+ [cytosol] + Phosphate [cytosol]
   Genes: k141_72_90

64. D-galactose transport in via proton symport (periplasm) (GALt2pp)
   D-Galactose [periplasm] + H+ [periplasm] -> D-Galactose [cytosol] + H+ [cytosol]
   Genes: k141_116_16

65. D-gluconate transport via proton symport, reversible (periplasm) (GLCNt2rpp)
   D-Gluconate [periplasm] + H+ [periplasm] -> D-Gluconate [cytosol] + H+ [cytosol]
   Genes: k141_141_195

66. D-glucose transport via ABC system (periplasm) (GLCabcpp), EC 3.6.3.17
   ATP [cytosol] + D-Glucose [periplasm] + H2O [cytosol] -> ADP [cytosol] + D-Glucose [cytosol] + H+ [cytosol] + Phosphate [cytosol]
   Genes: k141_104_25 and k141_104_51 and k141_141_425

67. D-glucose transport via PEP:Pyr PTS (periplasm) (GLCptspp)
   D-Glucose [periplasm] + Phosphoenolpyruvate [cytosol] -> D-Glucose 6-phosphate [cytosol] + Pyruvate [cytosol]
   Genes: k141_141_167

68. D-glucose transport in via proton symport (periplasm) (GLCt2pp)
   D-Glucose [periplasm] + H+ [periplasm] -> D-Glucose [cytosol] + H+ [cytosol]
   Genes: k141_116_16 or k141_161_8

69. L-glutamine transport via ABC system (periplasm) (GLNabcpp), EC 3.6.3.21
   ATP [cytosol] + L-Glutamine [periplasm] + H2O [cytosol] -> ADP [cytosol] + L-Glutamine [cytosol] + H+ [cytosol] + Phosphate [cytosol]
   Genes: (k141_141_478 and k141_141_581) or (k141_141_581 and k141_141_583)

70. Glutarate reversible transport via symport  periplasm (GLUTARt2rpp)
   Glutarate [periplasm] + H+ [periplasm] -> Glutarate [cytosol] + H+ [cytosol]

71. L-glutamate transport via ABC system (periplasm) (GLUabcpp), EC 3.6.3.21
   ATP [cytosol] + L-Glutamate [periplasm] + H2O [cytosol] -> ADP [cytosol] + L-Glutamate [cytosol] + H+ [cytosol] + Phosphate [cytosol]
   Genes: (k141_141_505 and k141_141_583) or (k141_141_583 and k141_141_585) or (k141_141_506 and k141_141_583 and k141_141_585)

72. Glyceraldehyde facilitated diffusion (periplasm) (GLYALDtpp)
   D-Glyceraldehyde [periplasm] <-> D-Glyceraldehyde [cytosol]
   Genes: k141_49_28

73. Sn-Glycerol 3-phosphate transport via ABC system (periplasm) (GLYC3Pabcpp), EC 3.6.3.20
   ATP [cytosol] + Glycerol 3-phosphate [periplasm] + H2O [cytosol] -> ADP [cytosol] + Glycerol 3-phosphate [cytosol] + H+ [cytosol] + Phosphate [cytosol]
   Genes: (k141_104_25 and k141_104_51 and k141_105_13) or (k141_104_25 and k141_104_52 and k141_162_2)

74. Glycerol transport via channel (periplasm) (GLYCtpp)
   Glycerol [cytosol] <-> Glycerol [periplasm]
   Genes: k141_49_28 (can also be spontaneous)

75. Guanine transport in via proton symport (periplasm) (GUAt2pp)
   Guanine [periplasm] + H+ [periplasm] -> Guanine [cytosol] + H+ [cytosol]
   Genes: k141_141_284 or k141_72_140

76. Guanine transport via diffusion (periplasm) (GUAtpp)
   Guanine [periplasm] <-> Guanine [cytosol]
   Genes: k141_141_284

77. H2O transport via diffusion (periplasm) (H2Otpp)
   H2O [periplasm] <-> H2O [cytosol]
   Genes: k141_72_15 (can also be spontaneous)

78. Mercury  Hg2  transport via diffusion  periplasm to cytoplasm (HG2tppi)
   Mercury charged 2 [periplasm] -> Mercury charged 2 [cytosol]

79. L-histidine transport via ABC system (periplasm) (HISabcpp), EC 3.6.3.21
   ATP [cytosol] + H2O [cytosol] + L-Histidine [periplasm] -> ADP [cytosol] + H+ [cytosol] + L-Histidine [cytosol] + Phosphate [cytosol]
   Genes: (k141_141_476 and k141_141_478) or (k141_141_476 and k141_72_135) or (k141_141_586 and k141_72_135) or (k141_141_476 and k141_141_478 and k141_141_586) or (k141_141_476 and k141_141_586 and k141_72_135) or (k141_141_506 and k141_141_583 and k141_141_585) or (k141_141_446 and k141_141_447 and k141_141_448 and k141_141_449 and k141_141_450)

80. L-histidine reversible transport via proton symport (periplasm) (HISt2rpp)
   H+ [periplasm] + L-Histidine [periplasm] -> H+ [cytosol] + L-Histidine [cytosol]
   Genes: k141_141_88

81. Hypoxanthine transport in via proton symport (periplasm) (HXANt2pp)
   H+ [periplasm] + Hypoxanthine [periplasm] -> H+ [cytosol] + Hypoxanthine [cytosol]
   Genes: k141_141_284

82. Hypoxanthine transport (periplasm) (HYXNtpp)
   Hypoxanthine [periplasm] <-> Hypoxanthine [cytosol]
   Genes: k141_141_284

83. L-idonate transport via proton symport, reversible (periplasm) (IDONt2rpp), EC 3.6.3
   H+ [periplasm] + L-Idonate [periplasm] -> H+ [cytosol] + L-Idonate [cytosol]
   Genes: k141_141_195

84. L-isoleucine transport via ABC system (periplasm) (ILEabcpp)
   ATP [cytosol] + H2O [cytosol] + L-Isoleucine [periplasm] -> ADP [cytosol] + H+ [cytosol] + L-Isoleucine [cytosol] + Phosphate [cytosol]
   Genes: (k141_141_506 and k141_141_583 and k141_141_585) or (k141_141_447 and k141_141_448 and k141_141_449 and k141_141_450)

85. L-leucine transport via ABC system (periplasm) (LEUabcpp)
   ATP [cytosol] + H2O [cytosol] + L-Leucine [periplasm] -> ADP [cytosol] + H+ [cytosol] + L-Leucine [cytosol] + Phosphate [cytosol]
   Genes: (k141_141_506 and k141_141_583 and k141_141_585) or (k141_141_447 and k141_141_448 and k141_141_449 and k141_141_450) or (k141_141_446 and k141_141_447 and k141_141_448 and k141_141_449 and k141_141_450)

86. L-lysine transport via ABC system (periplasm) (LYSabcpp), EC 3.6.3.21
   ATP [cytosol] + H2O [cytosol] + L-Lysine [periplasm] -> ADP [cytosol] + H+ [cytosol] + L-Lysine [cytosol] + Phosphate [cytosol]
   Genes: k141_141_478 or (k141_141_478 and k141_141_581) or (k141_141_478 and k141_141_586) or (k141_141_505 and k141_141_583) or (k141_141_584 and k141_72_135) or (k141_141_586 and k141_72_135) or (k141_141_477 and k141_141_478 and k141_141_584) or (k141_141_505 and k141_141_507 and k141_141_508 and k141_141_586)

87. L-lysine transport in via proton symport (periplasm) (LYSt2pp)
   H+ [periplasm] + L-Lysine [periplasm] -> H+ [cytosol] + L-Lysine [cytosol]
   Genes: k141_49_134

88. Maltohexaose transport via ABC system (periplasm) (MALTHXabcpp)
   ATP [cytosol] + H2O [cytosol] + Maltohexaose [periplasm] -> ADP [cytosol] + H+ [cytosol] + Maltohexaose [cytosol] + Phosphate [cytosol]
   Genes: (k141_104_19 and k141_104_25 and k141_104_52) or (k141_104_25 and k141_104_52 and k141_116_40)

89. Maltose transport via ABC system (periplasm) (MALTabcpp), EC 3.6.3.19
   ATP [cytosol] + H2O [cytosol] + Maltose [periplasm] -> ADP [cytosol] + H+ [cytosol] + Maltose [cytosol] + Phosphate [cytosol]
   Genes: (k141_104_19 and k141_104_25 and k141_104_52) or (k141_104_25 and k141_104_52 and k141_116_40)

90. Maltose transport via PEP:Pyr PTS (periplasm) (MALTptspp)
   Maltose [periplasm] + Phosphoenolpyruvate [cytosol] -> Maltose 6'-phosphate [cytosol] + Pyruvate [cytosol]
   Genes: k141_141_167

91. D-mannose transport via PEP:Pyr PTS (periplasm) (MANptspp)
   D-Mannose [periplasm] + Phosphoenolpyruvate [cytosol] -> D-Mannose 6-phosphate [cytosol] + Pyruvate [cytosol]
   Genes: k141_141_167

92. Methanol reversible transport via diffusion (periplasm) (MEOHtrpp)
   Methanol [periplasm] <-> Methanol [cytosol]
   Genes: none (spontaneous)

93. D-methionine transport via ABC system (periplasm) (METDabcpp)
   ATP [cytosol] + H2O [cytosol] + D-Methionine [periplasm] -> ADP [cytosol] + H+ [cytosol] + D-Methionine [cytosol] + Phosphate [cytosol]
   Genes: (k141_54_19 and k141_54_20) or (k141_54_18 and k141_54_19 and k141_54_20)

94. L-methionine transport via ABC system (periplasm) (METabcpp)
   ATP [cytosol] + H2O [cytosol] + L-Methionine [periplasm] -> ADP [cytosol] + H+ [cytosol] + L-Methionine [cytosol] + Phosphate [cytosol]
   Genes: (k141_54_19 and k141_54_20) or (k141_141_506 and k141_141_583 and k141_141_585) or (k141_54_18 and k141_54_19 and k141_54_20)

95. Magnesium transport in via proton symport (periplasm) (MGt2pp)
   H+ [periplasm] + Magnesium [periplasm] -> H+ [cytosol] + Magnesium [cytosol]
   Genes: k141_50_16

96. S-methylmethionine permease (periplasm) (MMETt2pp)
   H+ [periplasm] + S-Methyl-L-methionine [periplasm] -> H+ [cytosol] + S-Methyl-L-methionine [cytosol]
   Genes: k141_49_134

97. Nitrate transport via ABC system (periplasm) (NO3abcpp), EC 3.6.3.26
   ATP [cytosol] + H2O [cytosol] + Nitrate [periplasm] -> ADP [cytosol] + H+ [cytosol] + Nitrate [cytosol] + Phosphate [cytosol]
   Genes: k141_141_211 or k141_141_643

98. Ornithine transport via ABC system (periplasm) (ORNabcpp), EC 3.6.3.21
   ATP [cytosol] + H2O [cytosol] + Ornithine [periplasm] -> ADP [cytosol] + H+ [cytosol] + Ornithine [cytosol] + Phosphate [cytosol]
   Genes: k141_141_478 or (k141_141_478 and k141_141_586) or (k141_141_584 and k141_72_135) or (k141_141_586 and k141_72_135) or (k141_141_477 and k141_141_478 and k141_141_584) or (k141_141_505 and k141_141_507 and k141_141_508 and k141_141_586)

99. Phosphatidate transport via ABC system (n-C12:0, periplasm) (PA120abcpp)
   ATP [cytosol] + H2O [cytosol] + 1,2-didodecanoyl-sn-glycerol 3-phosphate [cytosol] -> ADP [cytosol] + H+ [cytosol] + 1,2-didodecanoyl-sn-glycerol 3-phosphate [periplasm] + Phosphate [cytosol]
   Genes: k141_116_13

100. Phosphatidate transport via ABC system (n-C14:0, periplasm) (PA140abcpp)
   ATP [cytosol] + H2O [cytosol] + 1,2-ditetradecanoyl-sn-glycerol 3-phosphate [cytosol] -> ADP [cytosol] + H+ [cytosol] + 1,2-ditetradecanoyl-sn-glycerol 3-phosphate [periplasm] + Phosphate [cytosol]
   Genes: k141_116_13